Fatty acid oxidation in Staphylococcus epidermidis NIHLM031
Subsystem of AGORA2 Staphylococcus epidermidis NIHLM031, a genome-scale metabolic model of Staphylococcus epidermidis NIHLM031, version 2.01. It holds 23 reactions and 18 genes.

- Acetyl-CoA + Butanoyl-CoA <=> 3-Oxohexanoyl-CoA + CoA in the cytosol. acetyl-CoA C-acyltransferase (butanoyl-CoA) (r) (EC 2.3.1.16), encoded by (HMPREF9980_RS02745 or HMPREF9980_RS04790) or (HMPREF9980_RS04790 or HMPREF9980_RS02745 or WP_002501481.1 or WP_002501263.1).
- Acetyl-CoA + Hexanoyl-CoA (n-C6:0CoA) <=> 3-Oxooctanoyl-CoA + CoA in the cytosol. acetyl-CoA C-acyltransferase (hexanoyl-CoA) (r) (EC 2.3.1.16), encoded by HMPREF9980_RS02745 or HMPREF9980_RS04790.
- Acetyl-CoA + Octanoyl-CoA (n-C8:0CoA) <=> 3-Oxodecanoyl-CoA + CoA in the cytosol. acetyl-CoA C-acyltransferase (octanoyl-CoA) (r) (EC 2.3.1.16), encoded by HMPREF9980_RS02745 or HMPREF9980_RS04790.
- Acetyl-CoA + Decanoyl-CoA (n-C10:0CoA) <=> 3-Oxododecanoyl-CoA + CoA in the cytosol. acetyl-CoA C-acyltransferase (decanoyl-CoA) (r) (EC 2.3.1.16), encoded by HMPREF9980_RS04790 or HMPREF9980_RS02745.
- Acetyl-CoA + Dodecanoyl-CoA (n-C12:0CoA) <=> 3-Oxotetradecanoyl-CoA + CoA in the cytosol. acetyl-CoA C-acyltransferase (dodecanoyl-CoA) (r) (EC 2.3.1.16), encoded by HMPREF9980_RS04790 or HMPREF9980_RS02745.
- Acetyl-CoA + Tetradecanoyl-CoA (n-C14:0CoA) <=> 3-oxopalmitoyl-CoA(4-) + CoA in the cytosol. acetyl-CoA C-acyltransferase (tetradecanoyl-CoA) (r) (EC 2.3.1.16), encoded by HMPREF9980_RS04790 or HMPREF9980_RS02745.
- H2O + O-Acylcarnitine <=> R total + L-Carnitine + H+ in the cytosol. O-Acylcarnitine acylhydrolase, encoded by HMPREF9980_RS01940.
- Acetyl-CoA + ATP + Bicarbonate => ADP + H+ + Malonyl-CoA + phosphate in the cytosol. Acetyl Coenzyme A Carboxylase (EC 6.4.1.2), encoded by HMPREF9980_RS06015 or HMPREF9980_RS06010.
- acyl carrier protein + Malonyl-CoA <=> CoA + Malonyl-[acyl-carrier protein] in the cytosol. Malonyl Coenzyme A-Acp Transacylase (EC 2.3.1.85), encoded by HMPREF9980_RS09965 or WP_002500806.1.
- acyl carrier protein + Acetyl-CoA <=> Acetyl-ACP + CoA in the cytosol. Acetyl Coenzyme A Acp Transacylase (EC 2.3.1.38), encoded by HMPREF9980_RS07155 and HMPREF9980_RS07150.
- H2O + Palmitoyl-CoA (n-C16:0CoA) => CoA + H+ + Hexadecanoate (n-C16:0) in the cytosol. fatty-acid-CoA thioesterase (hexadecanoate) (EC 3.1.2.2, 3.1.2.22), encoded by WP_002446368.1.
- H2O + Stearoyl-CoA (n-C18:0CoA) => CoA + H+ + octadecanoate (n-C18:0) in the cytosol. fatty-acid-CoA thioesterase (octadecanoate) (EC 3.1.2.2), encoded by WP_002446368.1.
- H2O + Octadecenoyl-CoA (n-C18:1CoA) => CoA + H+ + octadecenoate (n-C18:1) in the cytosol. fatty-acid-CoA thioesterase (octadecenoate), encoded by WP_002446368.1.
- (S)-3-Hydroxyacyl-CoA + NAD+ <=> 3-Oxoacyl-CoA + H+ + NADH in the cytosol. (3S)-3-Hydroxyacyl-CoA:NAD+ oxidoreductase, encoded by HMPREF9980_RS05165 or WP_002500864.1 or HMPREF9980_RS09320.
- 3-Hydroxybutanoyl-CoA + NADP+ <=> Acetoacetyl-CoA + 2 H+ + NADPH in the cytosol. (S)-3-Hydroxybutanoyl-CoA:NADP+ oxidoreductase, encoded by WP_002458105.1.
- H2O + alpha-Linolenoyl-CoA => CoA + H+ + alpha-linolenate in the cytosol. Palmitoyl Coenzyme A Hydrolase (EC 3.1.2.2), encoded by WP_002446368.1.
- H2O + timnodonyl coenzyme A => CoA + H+ + timnodonic acid C20:5, n-3 in the cytosol. Palmitoyl Coenzyme A Hydrolase (EC 3.1.2.2), encoded by WP_002446368.1.
- cervonyl coenzyme A + H2O => CoA + cervonic acid, C22:6 n-3 + H+ in the cytosol. Palmitoyl Coenzyme A Hydrolase (EC 3.1.2.2), encoded by WP_002446368.1.
- H2O + linoleic coenzyme A => CoA + H+ + linoleate in the cytosol. Palmitoyl Coenzyme A Hydrolase (EC 3.1.2.2), encoded by WP_002446368.1.
- H2O + gamma-linolenoyl-CoA(4-) => CoA + H+ + gamma-linolenate in the cytosol. Palmitoyl Coenzyme A Hydrolase (EC 3.1.2.2), encoded by WP_002446368.1.
- dihomo-gamma-linolenyl coenzyme A + H2O => CoA + dihomo-gamma-linolenic acid (n-6) + H+ in the cytosol. Palmitoyl Coenzyme A Hydrolase (EC 3.1.2.2), encoded by WP_002446368.1.
- arachidonoyl-CoA(4-) + H2O => arachidonate + CoA + H+ in the cytosol. Palmitoyl Coenzyme A Hydrolase (EC 3.1.2.2), encoded by WP_002446368.1.
- O2 + Palmitoyl-CoA (n-C16:0CoA) + All-trans-Retinol => Retinyl Palmitate + CoA + H2O in the cytosol. Palmitoyl-CoA:retinol O-acyltransferase, encoded by HMPREF9980_RS02810 or WP_002486803.1.